One subsystem of AGORA2 Enterococcus faecium ERV1, a genome-scale metabolic model of Enterococcus faecium ERV1, version 2.01: 22 reactions and 28 genes.

1. 5-Formyltetrahydrofolate:L-glutamate N-formiminotransferase
   5-formyltetrahydrofolate(2-) + L-glutamate <-> proton + N-Formyl-L-glutamate + 5,6,7,8-Tetrahydrofolate  (cytosol)
   Genes: WP_002287372.1 or HMPREF1361_RS08695

2. Dihydrofolate Reductase, EC 1.5.1.3
   7,8-Dihydrofolate + proton + Nicotinamide adenine dinucleotide phosphate - reduced <-> Nicotinamide adenine dinucleotide phosphate + 5,6,7,8-Tetrahydrofolate  (cytosol)
   Genes: 1134819.3.1554_12.peg or 1134819.3.2601_12.peg or 1134819.3.2852_12.peg or 1134819.3.449_12.peg

3. TetrahydrofolateL-glutamate gamma-ligase (ADP-forming), EC 6.3.2.17
   ATP + L-glutamate + 5,6,7,8-Tetrahydrofolate -> ADP + proton + hydrogenphosphate + Tetrahydrofolyl-[Glu](2)  (cytosol)
   Genes: 1134819.3.1492_11_19.peg

4. Formate-Tetrahydrofolate Ligase, EC 6.3.2.17
   ATP + Formate + 5,6,7,8-Tetrahydrofolate -> 10-Formyltetrahydrofolate + ADP + hydrogenphosphate  (cytosol)
   Genes: E6A31_RS06310 or HMPREF1361_RS06060

5. Folylpolyglutamate Synthetase (10Fthf), EC 6.3.2.17
   10-Formyltetrahydrofolate + ATP + 4 L-glutamate -> 10-formyltetrahydrofolate-[Glu](5) + ADP + 3 Water + proton + hydrogenphosphate  (cytosol)
   Genes: HMPREF1361_RS07290 and HMPREF1361_RS07290

6. Methenyltetrahydrofolate Cyclohydrolase, EC 3.5.4.9
   Water + 5,10-Methenyltetrahydrofolate <-> 10-Formyltetrahydrofolate + proton  (cytosol)
   Genes: (E6A31_RS06310 or HMPREF1361_RS06060) or (HMPREF1361_RS06950 and HMPREF1361_RS06950)

7. Glutamate formiminotransferase (EC 2.1.2.5) @ Glutamate formyltransferase
   5-Formiminotetrahydrofolate + L-glutamate <-> N-Formimidoyl-L-glutamate + proton + 5,6,7,8-Tetrahydrofolate  (cytosol)
   Genes: WP_002287372.1 or HMPREF1361_RS08695

8. Glycine Cleavage System, EC 2.1.2.10
   Glycine + Nicotinamide adenine dinucleotide + 5,6,7,8-Tetrahydrofolate -> Carbon dioxide + 5,10-Methylenetetrahydrofolate + Nicotinamide adenine dinucleotide - reduced + Ammonium  (cytosol)
   Genes: WP_002288010.1 or HMPREF1361_RS06480

9. methylenetetrahydrofolate reductase NADPH2, EC 1.5.1.20
   5-Methyltetrahydrofolate + Nicotinamide adenine dinucleotide phosphate <-> 2 proton + 5,10-Methylenetetrahydrofolate + Nicotinamide adenine dinucleotide phosphate - reduced  (cytosol)

10. Methylenetetrahydrofolate Dehydrogenase (NADP), EC 1.5.1.5
   5,10-Methylenetetrahydrofolate + Nicotinamide adenine dinucleotide phosphate <-> 5,10-Methenyltetrahydrofolate + Nicotinamide adenine dinucleotide phosphate - reduced  (cytosol)
   Genes: HMPREF1361_RS06950 and HMPREF1361_RS06950

11. aminomethyltransferase
   5-formyltetrahydrofolate(2-) + proton <-> Water + 5,10-Methenyltetrahydrofolate  (cytosol)
   Genes: WP_002288010.1 or HMPREF1361_RS06480

12. rxn03005
   N2-Formyl-N1-(5-phospho-D-ribosyl)glycinamide + 2 proton + 5,6,7,8-Tetrahydrofolate <-> N1-(5-Phospho-D-ribosyl)glycinamide + Water + 5,10-Methenyltetrahydrofolate  (cytosol)
   Genes: HMPREF1361_RS06480 or WP_002288010.1

13. alkaline phosphatase (Dihydroneopterin), EC 3.1.3.1
   7,8-dihydroneopterin 3-triphosphate(4-) + 3 Water -> Dihydroneopterin + 2 proton + 3 hydrogenphosphate  (cytosol)
   Genes: WP_002288584.1 or E6A31_RS02715

14. Meso-diaminopimelate D-dehydrogenase, EC 1.4.1.16
   meso-2,6-Diaminoheptanedioate + Water + Nicotinamide adenine dinucleotide phosphate <-> proton + L-2-Amino-6-oxopimelate + Nicotinamide adenine dinucleotide phosphate - reduced + Ammonium  (cytosol)
   Genes: 1134819.3.2803.peg

15. dihydropteroate synthase, EC 2.5.1.15
   2-Amino-4-hydroxy-6-hydroxymethyl-7,8-dihydropteridine + 4-Aminobenzoate -> Dihydropteroate + Water  (cytosol)
   Genes: aroA

16. dihydrofolate synthase, EC 6.3.2.12
   ATP + Dihydropteroate + L-glutamate -> ADP + 7,8-Dihydrofolate + proton + hydrogenphosphate  (cytosol)
   Genes: 1134819.3.1492_11_19.peg

17. dihydrofolate reductase, EC 1.5.1.3
   7,8-Dihydrofolate + Nicotinamide adenine dinucleotide phosphate <-> Folate + Nicotinamide adenine dinucleotide phosphate - reduced  (cytosol)
   Genes: WP_002288392.1 or HMPREF1361_RS12680 or HMPREF1361_RS02225 or HMPREF1361_RS07600 or E6A31_RS08025 or E6A31_RS08325 or HMPREF1361_RS13930

18. 5-Formethyltetrahydrofolate Cyclo-Ligase, EC 6.3.3.2
   5-formyltetrahydrofolate(2-) + ATP -> ADP + 5,10-Methenyltetrahydrofolate + hydrogenphosphate  (cytosol)
   Genes: E6A31_RS08000 or HMPREF1361_RS07625

19. GTP 7, 8-8, 9-Dihydrolase, EC 3.5.4.16
   GTP + Water -> Formamidopyrimidine nucleoside triphosphate  (cytosol)
   Genes: HMPREF1361_RS04160 or ade

20. Formamidopyrimidine Nucleoside Triphosphate 7, 8-8, 9-Dihydrolase, EC 3.5.4.16
   Formamidopyrimidine nucleoside triphosphate + Water -> 2,5-Diaminopyrimidine nucleoside triphosphate + Formate + proton  (cytosol)
   Genes: HMPREF1361_RS04160 or ade

21. GTP 7, 8-8, 9-Dihydrolase, EC 3.5.4.16
   2,5-Diaminopyrimidine nucleoside triphosphate -> 2,5-Diamino-6-(5-triphosphoryl-3,4-trihydroxy-2-oxopentyl)- amino-4-oxopyrimidine  (cytosol)
   Genes: HMPREF1361_RS04160 or ade

22. 2-Amino-4-Hydroxy-6- (Erythro-1, 2, 3-Trihydroxypropyl) Dihydropteridine Triphosphate 7, 8-8, 9-Dihydrolase, EC 3.5.4.16
   7,8-dihydroneopterin 3-triphosphate(4-) + Water -> 2,5-Diamino-6-(5-triphosphoryl-3,4-trihydroxy-2-oxopentyl)- amino-4-oxopyrimidine  (cytosol)
   Genes: HMPREF1361_RS04160 or ade

Genes: WP_002287372.1, HMPREF1361_RS08695, WP_002288584.1, E6A31_RS02715, 1134819.3.2803.peg, WP_002288392.1, HMPREF1361_RS12680, HMPREF1361_RS02225, HMPREF1361_RS07600, E6A31_RS08025, E6A31_RS08325, HMPREF1361_RS13930, 1134819.3.1554_12.peg, 1134819.3.2601_12.peg, 1134819.3.2852_12.peg, 1134819.3.449_12.peg, 1134819.3.1492_11_19.peg, aroA, WP_002288010.1, HMPREF1361_RS06480, HMPREF1361_RS07290, E6A31_RS08000, HMPREF1361_RS07625, E6A31_RS06310, HMPREF1361_RS06060, HMPREF1361_RS06950, HMPREF1361_RS04160, ade

Subsystem: Folate metabolism